Path2Models BMID000000140281: Pentose phosphate pathway
Organism: Thermocrinis albus (strain DSM 14484 / JCM 11386 / HI 11/12)
17 reactions and 23 genes.
The model assigns no subsystems; reactions are grouped by the KEGG pathway of their KEGG reaction, so a group may be only a fragment of its pathway. Arrows are two-way because the pipeline did not curate directions.

1. D-fructose-1,6-bisphosphate D-glyceraldehyde-3-phosphate-lyase (glycerone-phosphate-forming) (MNXR2184_i), EC 4.1.2.13
   D-fructofuranose 1,6-bisphosphate(4-) <=> D-glyceraldehyde 3-phosphate + glycerone phosphate  (intracellular)
   Genes: Thal_0539 or Thal_1523 or MetaCyc_GHKY_549_MONOMER
   KEGG R01068, R01070

2. Sedoheptulose-7-phosphate:D-glyceraldehyde-3-phosphate glycolaldehyde transferase (MNXR56324_i), EC 2.2.1.1
   sedoheptulose 7-phosphate(2-) + D-glyceraldehyde 3-phosphate <=> D-xylulose 5-phosphate(2-) + D-ribose 5-phosphate  (intracellular)
   Genes: Thal_1382 or MetaCyc_GHKY_1424_MONOMER
   KEGG R01641

3. ATP:D-ribose-5-phosphate diphosphotransferase (MNXR55861_i), EC 2.7.6.1
   H(+) + AMP + 5-phosphoribosyl diphosphate <=> ATP + D-ribose 5-phosphate  (intracellular)
   Genes: Thal_0216 or MetaCyc_GHKY_221_MONOMER
   KEGG R01049

4. D-ribose-5-phosphate aldose-ketose-isomerase (MNXR55894_i), EC 5.3.1.20, 5.3.1.6
   D-ribulose 5-phosphate(2-) <=> D-ribose 5-phosphate  (intracellular)
   Genes: Thal_0562 or MetaCyc_GHKY_573_MONOMER
   KEGG R01056

5. D-Ribulose-5-phosphate 3-epimerase (MNXR4653_i), EC 5.1.3.1
   D-xylulose 5-phosphate(2-) <=> D-ribulose 5-phosphate(2-)  (intracellular)
   Genes: Thal_0607 or MetaCyc_GHKY_730_MONOMER or MetaCyc_GHKY_620_MONOMER
   KEGG R01529

6. 6-phospho-D-gluconate:NADP+ 2-oxidoreductase (decarboxylating) (MNXR2793_i), EC 1.1.1.-, 1.1.1.44
   CO(2) + D-ribulose 5-phosphate(2-) + NADPH <=> 6-phosphonatooxy-D-gluconate + NADP(+)  (intracellular)
   Genes: Thal_1580 or MetaCyc_GHKY_1121_MONOMER or MetaCyc_GHKY_1629_MONOMER
   KEGG R01528

7. 6-Phospho-D-glucono-1,5-lactone lactonohydrolase (MNXR4190_i), EC 3.1.1.31
   H2O + 6-O-phosphono-D-glucono-1,5-lactone <=> H(+) + 6-phosphonatooxy-D-gluconate  (intracellular)
   Genes: Thal_1578 or MetaCyc_GHKY_1627_MONOMER
   KEGG R02035

8. D-glucose-6-phosphate:NADP+ 1-oxidoreductase (MNXR2456_i), EC 1.1.1.49
   H(+) + 6-O-phosphono-D-glucono-1,5-lactone + NADPH <=> NADP(+) + beta-D-glucose 6-phosphate(2-)  (intracellular)
   Genes: Thal_1579 or MetaCyc_GHKY_1628_MONOMER
   KEGG R00835, R02736

9. alpha-D-Glucose 6-phosphate ketol-isomerase (MNXR6501_i), EC 5.1.3.15, 5.3.1.9
   alpha-D-glucose 6-phosphate(2-) <=> beta-D-glucose 6-phosphate(2-)  (intracellular)
   Genes: Thal_0917
   KEGG R02739

10. D-glyceraldehyde 3-phosphate:NADP+ oxidoreductase (MNXR6972_i), EC 1.2.1.9
   H2O + NADP(+) + D-glyceraldehyde 3-phosphate <=> 2 H(+) + 3-phospho-D-glycerate + NADPH  (intracellular)
   Genes: Thal_0420
   KEGG R01058

11. D-Fructose 6-phosphate:D-glyceraldehyde-3-phosphate glycolaldehyde transferase (MNXR35646_i), EC 2.2.1.1
   D-xylulose 5-phosphate(2-) + D-erythrose 4-phosphate(2-) <=> D-glyceraldehyde 3-phosphate + beta-D-fructofuranose 6-phosphate(2-)  (intracellular)
   Genes: Thal_1382 or MetaCyc_GHKY_1424_MONOMER
   KEGG R01067, R01830

12. sedoheptulose-7-phosphate:D-glyceraldehyde-3-phosphate glyceronetransferase (MNXR35645_i), EC 2.2.1.2
   D-erythrose 4-phosphate(2-) + beta-D-fructofuranose 6-phosphate(2-) <=> sedoheptulose 7-phosphate(2-) + D-glyceraldehyde 3-phosphate  (intracellular)
   Genes: Thal_0991 or MetaCyc_GHKY_1026_MONOMER
   KEGG R01827, R08575

13. D-Fructose-1,6-bisphosphate 1-phosphohydrolase (MNXR39683_i), EC 3.1.3.11
   H2O + D-fructofuranose 1,6-bisphosphate(4-) <=> beta-D-fructofuranose 6-phosphate(2-) + phosphate  (intracellular)
   Genes: Thal_1523
   KEGG R00762, R04780

14. alpha-D-Glucose 6-phosphate ketol-isomerase (MNXR35757_i), EC 5.3.1.9
   beta-D-fructofuranose 6-phosphate(2-) <=> alpha-D-glucose 6-phosphate(2-)  (intracellular)
   Genes: Thal_0917
   KEGG R02740

15. ATP:D-fructose-6-phosphate 1-phosphotransferase (MNXR39694_i), EC 2.7.1.11
   H(+) + D-fructofuranose 1,6-bisphosphate(4-) + ADP <=> ATP + beta-D-fructofuranose 6-phosphate(2-)  (intracellular)
   Genes: Thal_1523
   KEGG R00756, R04779

16. ADP:D-fructose-6-phosphate 1-phosphotransferase (MNXR39702_i), EC 2.7.1.146
   H(+) + AMP + D-fructofuranose 1,6-bisphosphate(4-) <=> ADP + beta-D-fructofuranose 6-phosphate(2-)  (intracellular)
   Genes: Thal_1523
   KEGG R05805, R09084

17. glyceraldehyde ferredoxin oxidoreductase (MNXR18225_i), EC 1.2.7.5
   H(+) + reduced ferredoxin + D-glycerate <=> oxidized ferredoxin + H2O + D-glyceraldehyde  (intracellular)
   Genes: Thal_0420
   KEGG R08571

Genes: Thal_0539, Thal_1523, MetaCyc_GHKY_549_MONOMER, Thal_0917, Thal_0216, MetaCyc_GHKY_221_MONOMER, Thal_1382, MetaCyc_GHKY_1424_MONOMER, Thal_0562, MetaCyc_GHKY_573_MONOMER, Thal_0607, MetaCyc_GHKY_730_MONOMER, MetaCyc_GHKY_620_MONOMER, Thal_1580, MetaCyc_GHKY_1121_MONOMER, MetaCyc_GHKY_1629_MONOMER, Thal_1578, MetaCyc_GHKY_1627_MONOMER, Thal_1579, MetaCyc_GHKY_1628_MONOMER, Thal_0991, MetaCyc_GHKY_1026_MONOMER, Thal_0420